One subsystem of AGORA2 Cutibacterium acnes TypeIA2 P acn31, a genome-scale metabolic model of Cutibacterium acnes TypeIA2 P acn31, version 2.01: 13 reactions and 21 genes.

- Amide + H2O <-> R total + Ammonium in the cytosol. Amide hydrolase, encoded by WP_002544401.1.
- 2,3-bisphosphonato-D-glycerate(5-) + ATP + H+ <-> ADP + Cyclic 2,3-bisphospho-D-glycerate + phosphate in the cytosol. cyclic 2,3-diphosphoglycerate synthase, encoded by WP_002518734.1 or TIA2EST36_RS01785.
- L-arginine + Glyceraldehyde 3-phosphate <-> H+ + L-N2-(2-Carboxyethyl)arginine + phosphate in the cytosol. D-Glyceraldehyde 3-phosphate phosphatase, encoded by WP_002517919.1 or TIA2EST36_RS06090.
- CO2 + H2O <-> H+ + Bicarbonate in the cytosol. Carboxylic Acid Dissociation (EC 4.2.1.1), encoded by WP_002524512.1 or WP_014166878.1.
- Peptidylproline-(Omega=0) <-> Peptidylproline-(Omega=180) in the cytosol. Peptidylproline Cis-Trans-Isomerase (EC 5.2.1.8), encoded by WP_074323604.1 or WP_002525657.1.
- 2-Hydroxymethylnaphthalene + NAD+ <-> 2-Naphthaldehyde + H+ + NADH in the cytosol. alcohol:NAD+ oxidoreductase, encoded by TIA2EST36_RS05325 or TIA2EST36_RS02710 or WP_002520084.1 or WP_002515577.1 or TIA2EST36_RS00130 or TIA2EST36_RS10045.
- 1-Hydroxymethylnaphthalene + NAD+ <-> 1-Naphthaldehyde + H+ + NADH in the cytosol. alcohol:NAD+ oxidoreductase, encoded by TIA2EST36_RS10045 or WP_002515577.1 or WP_002520084.1 or TIA2EST36_RS00130 or TIA2EST36_RS05325 or TIA2EST36_RS02710.
- NAD+ + Peptide diphthamide <-> H+ + Nicotinamide + Peptide N-(ADP-D-ribosyl)diphthamide in the cytosol. NAD+:peptide-diphthamide N-(ADP-D-ribosyl)transferase, encoded by WP_002516498.1 or TIA2EST36_RS06820.
- Primary alcohol + NAD+ <-> Aldehyde + H+ + NADH in the cytosol. primary_alcohol:NAD+ oxidoreductase, encoded by TIA2EST36_RS10045 or TIA2EST36_RS02710 or TIA2EST36_RS05325 or TIA2EST36_RS00130 or WP_002515577.1 or WP_002520084.1.
- [Acetyl-CoA carboxylase] phosphate + H2O <-> [Acetyl-CoA carboxylase] + H+ + phosphate in the cytosol. [Acetyl-CoA carboxylase] phosphate phosphohydrolase, encoded by WP_002514537.1.
- Hydrogen peroxide + methanol -> formaldehyde + 2 H2O in the cytosol. Peroxidase (Multiple Substrates) (EC 1.11.1.21, 1.11.1.6, 1.11.1.7), encoded by WP_002524601.1 or TIA2EST36_RS00495.
- Secondary alcohol + NAD+ <-> H+ + Ketone + NADH in the cytosol. Secondary_alcohol:NAD+ oxidoreductase, encoded by TIA2EST36_RS10045 or WP_002515577.1 or WP_002520084.1 or TIA2EST36_RS00130 or TIA2EST36_RS02710 or TIA2EST36_RS05325.
- tRNA-Uridine + S-Adenosyl-L-methionine <-> 5-Methylthioadenosine + 5 H+ + tRNA 3-(3-amino-3-carboxypropyl)-uridine in the cytosol. S-Adenosyl-L-methionine:tRNA-uridine 3-(3-amino-3-carboxypropyl)transferase, encoded by TIA2EST36_RS03705.

Subsystem: Miscellaneous